One subsystem of AGORA2 Campylobacter jejuni subsp jejuni 51037, a genome-scale metabolic model of Campylobacter jejuni subsp jejuni 51037, version 2.01: 20 reactions and 20 genes.

1. Methyltransferase, EC 2.1.1.-
   5 Methyltetrahydropteroyltri L glutamate + S-Adenosyl-L-homocysteine + proton <=> S-Adenosyl-L-methionine + Tetrahydropteroyltri L glutamate  (cytosol)
   Genes: CJE28_RS06235

2. S-adenosyl-L-methionine:S-adenosyl-L-methionine 3-amino-3-carboxypropyltransferase
   3 S-Adenosyl-L-methionine <=> 3 5-Methylthioadenosine + 4 proton + Nicotianamine  (cytosol)
   Genes: CJE28_RS06065

3. homoserine O-trans-acetylase, EC 2.3.1.31
   Acetyl-CoA + L-homoserine <=> O-Acetyl-L-homoserine + Coenzyme A  (cytosol)
   Genes: 889227.3.1313.peg

4. O-acetylhomoserine (thiol)-lyase, EC 2.5.1.49
   O-Acetyl-L-homoserine + Hydrogen sulfide => Acetate + proton + L-homocysteine  (cytosol)
   Genes: 889227.3.1312.peg

5. O-Acetyl-L-homoserine acetate-lyase, EC 2.5.1.49
   O-Acetyl-L-homoserine + Reduced thioredoxin + thiosulfate(2-) <=> Acetate + proton + L-homocysteine + Sulfite + Oxidized thioredoxin  (cytosol)
   Genes: CJE28_RS02865

6. cysteine synthase (Thiosulfate), EC 2.5.1.47
   O-Acetyl-L-serine + Reduced thioredoxin + thiosulfate(2-) <=> Acetate + L-cysteine + proton + Sulfite + Oxidized thioredoxin  (cytosol)
   Genes: CJE28_RS06065

7. 3-Mercaptopyruvate:Cyanide Sulfurtransferase, EC 2.8.1.2
   3-mercaptopyruvate + Sulfite => Pyruvate + thiosulfate(2-)  (cytosol)
   Genes: WP_002851400.1 or CJE28_RS07505

8. L-methionine-S-oxide reductase, reversible, EC 1.8.4.13, 1.8.4.14
   L-Methionine Sulfoxide + Reduced thioredoxin <=> Water + L-methionine + Oxidized thioredoxin  (cytosol)
   Genes: CJE28_RS05180

9. Methionine Adenosyltransferase, EC 2.5.1.6
   ATP + Water + L-methionine => S-Adenosyl-L-methionine + hydrogenphosphate + Diphosphate  (cytosol)
   Genes: CJE28_RS05845

10. Cystathionine Beta-Synthase, EC 4.2.1.22
   L-homocysteine + L-serine => L-cystathionine + Water  (cytosol)
   Genes: 889227.3.639_5.peg

11. cystathionine b-lyase, EC 4.4.1.8
   L-cystathionine + Water => L-homocysteine + Ammonium + Pyruvate  (cytosol)
   Genes: 889227.3.97_18.peg or 889227.3.98_18.peg

12. 5 methyltetrahydropteroyltriglutamate homocysteine S methyltransferase, EC 2.1.1.14
   5 Methyltetrahydropteroyltri L glutamate + L-homocysteine => L-methionine + Tetrahydropteroyltri L glutamate  (cytosol)
   Genes: 889227.3.606_18.peg

13. 3-Mercaptolactate:NAD+ Oxidoreductase, EC 1.1.1.27
   3-Mercaptolactate + Nicotinamide adenine dinucleotide <=> proton + 3-mercaptopyruvate + Nicotinamide adenine dinucleotide - reduced  (cytosol)
   Genes: CJE28_RS03490 or WP_002899812.1

14. 3-Mercaptopyruvate Sulfurtransferase, EC 2.8.1.2
   hydrogen cyanide + 3-mercaptopyruvate => proton + Pyruvate + thiocyanate  (cytosol)
   Genes: CJE28_RS07505 or WP_002851400.1

15. S-ribosylhomocysteine cleavage enzyme, EC 4.4.1.21
   S-Ribosyl-L-homocysteine => 4,5-dihydroxy-2,3-pentanedione + L-homocysteine  (cytosol)
   Genes: CJE28_RS06220 or WP_002859279.1

16. Serine acetyltransferase (EC 2.3.1.30)
   Acetyl-CoA + L-serine => O-Acetyl-L-serine + Coenzyme A  (cytosol)
   Genes: 889227.3.1243_1.peg

17. cysteine synthase, EC 2.5.1.47
   O-Acetyl-L-serine + Hydrogen sulfide => Acetate + L-cysteine + proton  (cytosol)
   Genes: 889227.3.639_5.peg

18. O-succinylhomoserine lyase (H2S), irreversible, EC 4.2.99.9
   Hydrogen sulfide + O-Succinyl-L-homoserine => proton + L-homocysteine + Succinate  (cytosol)
   Genes: CJE28_RS02865

19. Sulfate reductase, EC 1.8.2.1
   2 Ferrocytochrome C + 2 proton + sulfate => 2 Ferricytochrome c + Water + Sulfite  (cytosol)
   Genes: WP_002858705.1

20. L-Serine Ammonia-Lyase Ec:4.3.1.17
   L-serine => Ammonium + Pyruvate  (cytosol)
   Genes: CJE28_RS05915 and CJE28_RS05915

Subsystem: Methionine and cysteine metabolism